Fatty Acid Degradation in an organism or community that the file does not name
Subsystem of SRR9275062.asm1 (Gibbons-Lab/2021_microbiome_course_data), a genome-scale metabolic model of an organism or community that the file does not name. It holds 5 reactions and 7 genes.
The model file names no subsystems; reactions are grouped by the subsystem or pathway that their identifiers have in BiGG, VMH, KEGG or MetaCyc, so a group may be only a fragment of its pathway.

reaction | equation | compartment | EC | gene rule | PMID
ACOAD1: Acyl-CoA dehydrogenase (butanoyl-CoA) | Crotonoyl-CoA + H+ + NADH => Butanoyl-CoA + NAD+ | cytosol | 1.3.1.44, 1.3.1.9, 1.3.99.2 | k141_56_102 | -
ACOAD2: Acyl-CoA dehydrogenase (hexanoyl-CoA) | H+ + Trans-Hex-2-enoyl-CoA + NADH <=> Hexanoyl-CoA (n-C6:0CoA) + NAD+ | cytosol | 1.3.1.44 | k141_56_102 | -
ACOAD3: Acyl-CoA dehydrogenase (octanoyl-CoA) | NAD+ + Octanoyl-CoA (n-C8:0CoA) <=> H+ + NADH + Trans-Oct-2-enoyl-CoA | cytosol | 1.3.99.3 | k141_56_102 | -
FACOAL140: Fatty acid  CoA ligase  tetradecanoate | ATP + CoA + Tetradecanoate (n-C14:0) => AMP + Diphosphate + Tetradecanoyl-CoA (n-C14:0CoA) | cytosol | - | k141_123_20 or k141_153_71 or k141_159_64 or k141_70_26 or k141_75_10 or k141_96_88 | -
ACOAD6: Acyl-CoA dehydrogenase (tetradecanoyl-CoA) | NAD+ + Tetradecanoyl-CoA (n-C14:0CoA) <=> H+ + NADH + Trans-Tetradec-2-enoyl-CoA | cytosol | 1.3.99.3 | k141_56_102 | -